One subsystem of iCZ870_CGXII (zhangxinyuya/ecCZ870), a genome-scale metabolic model of an organism or community that the file does not name: 3 reactions.
The model file names no subsystems; reactions are grouped by the subsystem or pathway that their identifiers have in BiGG, VMH, KEGG or MetaCyc, so a group may be only a fragment of its pathway.

1. rxn07875, EC 1.2.1.-
   H2O + NAD + Geranial => NADH + 2 H+ + Geranic acid  (cytosol)

2. rxn07876, EC 1.2.1.-
   H2O + NAD + (R)-(+)-Citronellal => NADH + 2 H+ + Citronellate  (cytosol)

3. rxn07885, EC 1.2.1.-
   H2O + NAD + (S)-(-)-Citronellal => NADH + 2 H+ + Citronellate  (cytosol)

Subsystem: Geraniol degradation